Path2Models BMID000000142667: Cysteine and methionine metabolism
Organism: Belliella baltica (strain DSM 15883 / CIP 108006 / LMG 21964 / BA134)
28 reactions and 25 genes.
The model assigns no subsystems; reactions are grouped by the KEGG pathway of their KEGG reaction, so a group may be only a fragment of its pathway. Arrows are two-way because the pipeline did not curate directions.

1. L-serine hydro-lyase (adding homocysteine; L-cystathionine-forming) (MNXR1363_i), EC 4.2.1.22
   H2O + L-cystathionine dizwitterion ⇌ homocysteine zwitterion + L-serine  (intracellular)
   Genes: Belba_3728

2. O4-succinyl-L-homoserine:hydrogen sulfide S-(3-amino-3-carboxypropyl)transferase (MNXR32404_i), EC 2.5.1.-, 2.5.1.48, 4.2.99.9
   O-succinyl-L-homoserinate(1-) + hydrogen sulfide ⇌ homocysteine zwitterion + succinate(2-)  (intracellular)
   Genes: Belba_1964

3. 5-Methyltetrahydrofolate:L-homocysteine S-methyltransferase (MNXR3495_i), EC 2.1.1.13, 2.1.1.14
   L-methionine zwitterion + (6S)-5,6,7,8-tetrahydrofolate ⇌ homocysteine zwitterion + 5-methyltetrahydrofolate(2-)  (intracellular)
   Genes: Belba_3539 or Belba_3540 or Belba_2680

4. L-cystathionine L-homocysteine-lyase (deaminating; pyruvate-forming) (MNXR1361_i), EC 4.4.1.8
   H2O + L-cystathionine dizwitterion ⇌ homocysteine zwitterion + NH4(+) + pyruvate  (intracellular)
   Genes: Belba_3638

5. 5-Methyltetrahydropteroyltri-L-glutamate:L-homocysteine S-methyltransferase (MNXR7613_i), EC 2.1.1.14
   homocysteine zwitterion + 5-methyltetrahydropteroyltri-L-glutamate(4-) ⇌ tetrahydropteroyltri-L-glutamate(4-) + L-methionine zwitterion  (intracellular)
   Genes: Belba_2680 or Belba_3539 or Belba_3540

6. ATP:L-methionine S-adenosyltransferase (MNXR3487_i), EC 2.5.1.6
   H2O + ATP + L-methionine zwitterion ⇌ diphosphate(3-) + S-adenosyl-L-methionine + phosphate  (intracellular)
   Genes: Belba_1229

7. S-Adenosyl-L-methionine:DNA (cytosine-5-)-methyltransferase (MNXR59724_i), EC 2.1.1.37
   H(+) + a DNA 5-methylcytosine + S-adenosyl-L-homocysteine ⇌ DNA-Cytosines + S-adenosyl-L-methionine  (intracellular)
   Genes: Belba_0870 or Belba_0872 or Belba_2124 or Belba_2688

8. S-Adenosyl-L-methionine:L-homocysteine S-methyltransferase (MNXR2929_i), EC 2.1.1.-, 2.1.1.10
   H(+) + S-adenosyl-L-homocysteine + L-methionine zwitterion ⇌ homocysteine zwitterion + S-adenosyl-L-methionine  (intracellular)
   Genes: Belba_2680 or Belba_3539 or Belba_3540

9. S-Adenosyl-L-homocysteine hydrolase (MNXR578_i), EC 3.3.1.1
   S-adenosyl-L-homocysteine + H2O ⇌ homocysteine zwitterion + adenosine  (intracellular)
   Genes: Belba_0146

10. O-acetyl-L-homoserine:hydrogen sulfide S-(3-amino-3-carboxypropyl)transferase (MNXR30666_i), EC 2.5.1.49, 4.2.99.10, 4.2.99.8
   O-acetyl-L-homoserine zwitterion + hydrogen sulfide ⇌ homocysteine zwitterion + acetate  (intracellular)
   Genes: Belba_3578

11. O3-acetyl-L-serine:hydrogen-sulfide 2-amino-2-carboxyethyltransferase (MNXR30965_i), EC 2.5.1.47, 2.5.1.49, 2.5.1.65, 4.2.99.8
   acetate + L-cysteine zwitterion ⇌ O-acetyl-L-serine zwitterion + hydrogen sulfide  (intracellular)
   Genes: Belba_1786

12. acetyl-CoA:L-serine O-acetyltransferase (MNXR4808_i), EC 2.3.1.30
   CoA + O-acetyl-L-serine zwitterion ⇌ acetyl-CoA(4-) + L-serine  (intracellular)
   Genes: Belba_1785

13. Acetyl-CoA:L-homoserine O-acetyltransferase (MNXR3046_i), EC 2.3.1.31
   CoA + O-acetyl-L-homoserine zwitterion ⇌ acetyl-CoA(4-) + L-homoserine zwitterion  (intracellular)
   Genes: Belba_3577

14. L-Homoserine:NAD+ oxidoreductase (MNXR3044_i), EC 1.1.1.3
   H(+) + NADH(2-) + L-aspartate 4-semialdehyde ⇌ L-homoserine zwitterion + NAD(+)  (intracellular)
   Genes: Belba_1350 or Belba_3576

15. L-homoserine:NADP+ oxidoreductase (MNXR3045_i), EC 1.1.1.3
   H(+) + L-aspartate 4-semialdehyde + NADPH ⇌ L-homoserine zwitterion + NADP(+)  (intracellular)
   Genes: Belba_1350 or Belba_3576

16. L-Aspartate-4-semialdehyde:NADP+ oxidoreductase (phosphorylating) (MNXR832_i), EC 1.2.1.11
   H(+) + 4-phosphonato-L-aspartic acid(2-) + NADPH ⇌ L-aspartate 4-semialdehyde + NADP(+) + phosphate  (intracellular)
   Genes: Belba_0743

17. L-Serine hydro-lyase (MNXR4815_i), EC 4.3.1.17
   2-aminoacrylic acid + H2O ⇌ L-serine  (intracellular)
   Genes: Belba_1545 or Belba_2118

18. O3-Acetyl-L-serine acetate-lyase (adding hydrogen sulfide) (MNXR1354_i), EC 2.5.1.47, 2.5.1.48
   H(+) + S-sulfo-L-cysteine + acetate ⇌ trioxidosulfanidosulfate(1-) + O-acetyl-L-serine zwitterion  (intracellular)
   Genes: Belba_1786

19. O-acetyl-L-homoserine acetate-lyase (L-homocysteine forming) (MNXR14935_i), EC 2.5.1.49
   H(+) + thioredoxin + trioxidosulfanidosulfate(1-) + O-acetyl-L-homoserine zwitterion ⇌ homocysteine zwitterion + thioredoxin disulfide + acetate + HSO(3)(-)  (intracellular)
   Genes: Belba_3578

20. Trimethylaminoacetate:L-homosysteine S-methyltransferase (MNXR949_i), EC 2.1.1.5
   homocysteine zwitterion + betaine ⇌ N,N-dimethylglycine zwitterion + L-methionine zwitterion  (intracellular)
   Genes: Belba_2680 or Belba_3539 or Belba_3540

21. L-methionine methanethiol-lyase (deaminating;2-oxobutanoate-forming) (MNXR3491_i), EC 4.4.1.11
   H2O + L-methionine zwitterion ⇌ NH4(+) + 2-oxobutanoate + methanethiol  (intracellular)
   Genes: Belba_1441

22. L-Cystine L-Cysteine-lyase (deaminating) (MNXR1351_i), EC 4.4.1.1, 4.4.1.8
   H2O + L-cystine zwitterion ⇌ NH4(+) + pyruvate + 3-disulfanyl-L-alanine zwitterion  (intracellular)
   Genes: Belba_3638

23. L-Cysteine hydrogen-sulfide-lyase (deaminating; pyruvate-forming) (MNXR32753_i), EC 4.1.99.1, 4.4.1.1, 4.4.1.8
   H2O + L-cysteine zwitterion ⇌ H(+) + NH4(+) + pyruvate + hydrogen sulfide  (intracellular)
   Genes: Belba_3638

24. ATP:L-aspartate 4-phosphotransferase (MNXR861_i), EC 2.7.2.4
   ATP + L-aspartate(1-) ⇌ 4-phosphonato-L-aspartic acid(2-) + ADP  (intracellular)
   Genes: Belba_1151 or Belba_1350 or Belba_1601

25. L-cysteate:2-oxoglutarate aminotransferase (MNXR31786_i), EC 2.6.1.1
   2-oxoglutarate + L-cysteate(1-) ⇌ 3-sulfonatopyruvate(2-) + L-glutamate  (intracellular)
   Genes: Belba_3871

26. 3-sulfino-L-alanine:2-oxoglutarate aminotransferase (MNXR54915_i), EC 2.6.1.-, 2.6.1.1
   2-oxoglutarate + 3-sulfino-L-alanine ⇌ 3-sulfinyl-pyruvate + L-glutamate  (intracellular)
   Genes: Belba_3871

27. L-Cysteine:2-oxoglutarate aminotransferase (MNXR30967_i), EC 2.6.1.1, 2.6.1.3
   2-oxoglutarate + L-cysteine zwitterion ⇌ 3-mercaptopyruvate + L-glutamate  (intracellular)
   Genes: Belba_3871

28. L-cysteine:2-oxoglutarate aminotransferase (MNXR1357_i), EC 2.6.1.1
   2-oxoglutarate + L-cysteine zwitterion ⇌ 3-mercaptopyruvate + glutamate(1-)  (intracellular)
   Genes: Belba_3871